Amino acids and related molecules in an organism or community that the file does not name
Subsystem of SRR9220210.asm1 (Gibbons-Lab/2021_microbiome_course_data), a genome-scale metabolic model of an organism or community that the file does not name. It holds 16 reactions and 9 genes.
The model file names no subsystems; reactions are grouped by the subsystem or pathway that their identifiers have in BiGG, VMH, KEGG or MetaCyc, so a group may be only a fragment of its pathway.

- Acetyl-CoA + H2O + 2,3,4,5-Tetrahydrodipicolinate ⇌ N Acetyl L 2 amino 6 oxopimelate + Coenzyme A in the cytosol. Tetrahydrodipicolinate acetyltransferase (EC 2.3.1.-, 2.3.1.89), encoded by k141_162_11. Rhea 13085, 13086; KEGG R04364; MetaNetX MNXR95864.
- N Acetyl L 2 amino 6 oxopimelate + L-Glutamate → N6 Acetyl LL 2 6 diaminopimelate + 2-Oxoglutarate in the cytosol. Acetyl L L diaminopimelate aminotransferase, encoded by k141_162_15. MetaNetX MNXR95903.
- N6 Acetyl LL 2 6 diaminopimelate + H2O ⇌ LL-2,6-Diaminoheptanedioate + Acetate in the cytosol. N6 acetyl LL 2 6 diaminoheptanedioate amidohydrolase, encoded by k141_162_14. MetaNetX MNXR95477.
- L-Glutamate + 3-(Imidazol-4-yl)-2-oxopropyl phosphate ⇌ 2-Oxoglutarate + L-Histidinol phosphate in the cytosol. Histidinol phosphate transaminase (EC 2.6.1.9), no gene assigned. Rhea 23744, 23745; KEGG R03243; MetaNetX MNXR95852.
- N-Formimidoyl-L-glutamate + H2O → Formamide + L-Glutamate in the cytosol. Formimidoylglutamase (EC 3.5.3.8), no gene assigned. Rhea 22492, 22493; KEGG R02285; MetaNetX MNXR99593.
- H2O + S 3 Hydroxyisobutyryl CoA C25H38N7O18P3S → 3-Hydroxy-2-methylpropanoate + Coenzyme A + 2 H+ in the cytosol. 3 hydroxyisobutyryl CoA hydrolase (EC 3.1.2.4), no gene assigned. MetaNetX MNXR137943.
- 3-Hydroxy-2-methylpropanoate + Nicotinamide adenine dinucleotide → 2-Methyl-3-oxopropanoate + H+ + Nicotinamide adenine dinucleotide - reduced in the cytosol. 3 hydroxyisobutyrate dehydrogenase, encoded by k141_13_51. MetaNetX MNXR100632.
- Carbamoyl phosphate + L Ornithine ⇌ L-Citrulline + H+ + Phosphate in the cytosol. Ornithine carbamoyltransferase (EC 2.1.3.3), encoded by k141_106_36. Rhea 19513, 19514; KEGG R01398; MetaNetX MNXR102137.
- L-Cysteate + H+ → CO2 + Taurine in the cytosol. Sulfinoalanine decarboxylase (EC 4.1.1.15, 4.1.1.29), no gene assigned. Rhea 25221, 25222; KEGG R01682; MetaNetX MNXR101032.
- Methanethiol + O-Succinyl-L-homoserine → H+ + L-Methionine + Succinate in the cytosol. O succinylhomoserine lyase  methanethiol (EC 4.2.99.9), encoded by k141_162_3. MetaNetX MNXR104383.
- Hydrogen peroxide + L-Methionine → H2O + L methionine R oxide in the cytosol. L methionine R oxide  H2O2, encoded by k141_94_11. MetaNetX MNXR101486.
- L methionine R oxide + Reduced thioredoxin → H2O + L-Methionine + Oxidized thioredoxin in the cytosol. L methionine R oxide reductase  trdrd, encoded by k141_94_11. MetaNetX MNXR101485.
- Hydrogen peroxide + L-Methionine → H2O + L Methionine S oxide in the cytosol. L methionine S oxide reductase  H2O2, encoded by k141_102_8. MetaNetX MNXR101479.
- L Methionine S oxide + Reduced thioredoxin → H2O + L-Methionine + Oxidized thioredoxin in the cytosol. L methionine S oxide reductase  trdrd (EC 1.8.4.13, 1.8.4.14), encoded by k141_102_8. KEGG R02025; MetaNetX MNXR101484.
- L-Cysteine + H2O → Hydrogen sulfide + Ammonium + Pyruvate in the cytosol. Tryptophanase  L cysteine (EC 4.4.1.1, 4.4.1.28, 4.4.1.8), encoded by k141_162_3. Rhea 24931, 24932; KEGG R00782; MetaNetX MNXR96994.
- 2-keto-4-methylthiobutyrate + L-Aspartate → L-Methionine + Oxaloacetate in the cytosol. 2 keto 4 methylthiobutyrate transamination, encoded by k141_148_16. MetaNetX MNXR105129.

Genes: k141_162_14, k141_162_11, k141_162_15, k141_13_51, k141_94_11, k141_102_8, k141_106_36, k141_162_3, k141_148_16